One subsystem of AGORA2 Enterococcus faecalis V587, a genome-scale metabolic model of Enterococcus faecalis V587, version 2.01: 3 reactions.

reaction | equation | compartment | EC | gene rule | PMID
Beta-2-1 fructan degradation, extracellular | 2 H2O + Kestose (2 fru, 1 glc inulin-type fructo-oligosaccharide) -> 2 D-Fructose + D-glucose | extracellular space | 3.2.1.65 | - | -
Beta-2-1 fructan degradation, extracellular | 4 H2O + Kestopentaose (4 fru, 1 glc inulin-type fructo-oligosaccharide) -> 4 D-Fructose + D-glucose | extracellular space | 3.2.1.65 | - | -
Beta-2-1 fructan degradation, extracellular | 3 H2O + Kestotetraose (3 fru, 1 glc inulin-type fructo-oligosaccharide) -> 3 D-Fructose + D-glucose | extracellular space | 3.2.1.65 | - | -

Subsystem: Plant polysaccharide degradation